Fatty acid degradation (mitochondrial) in Rhodotorula toruloides NP11
Subsystem of Rhodosporidium toruloides-GEM_v1.3.0 (ranaabarghout/kinGEMs), a genome-scale metabolic model of Rhodotorula toruloides NP11. It holds 66 reactions and 18 genes.
The model file names no subsystems; reactions are grouped by the subsystem or pathway that their identifiers have in BiGG, VMH, KEGG or MetaCyc, so a group may be only a fragment of its pathway.

- (R)-carnitine + palmitoyl-CoA => O-palmitoylcarnitine + CoA in the cytoplasm. cytoplasmatic carnitine acyltransferase (C16:0) (EC 2.3.1.7), encoded by RHTO_01903.
- O-palmitoylcarnitine [cytoplasm] + (R)-carnitine [mitochondrion] => O-palmitoylcarnitine [mitochondrion] + (R)-carnitine [cytoplasm]. fatty acylcarnitine transport (C16:0), encoded by RHTO_01354.
- O-palmitoylcarnitine + CoA => palmitoyl-CoA + (R)-carnitine in the mitochondrion. mitochondrial carnitine acyltransferase (C16:0) (EC 2.3.1.7), encoded by RHTO_01064 and RHTO_01341 and RHTO_00095.
- palmitoyl-CoA + FAD => hexadec-2-enoyl-CoA + FADH2 in the mitochondrion. acyl-CoA oxidase (palmitoyl-CoA) (EC 1.3.3.6), encoded by RHTO_00397 or RHTO_01625 or RHTO_03594 or RHTO_04579 or RHTO_04971 or RHTO_05797 or RHTO_05970 or RHTO_06738.
- hexadec-2-enoyl-CoA + H2O => (S)-3-hydroxypalmitoyl-CoA in the mitochondrion. 2-enoyl-CoA hydratase (3-hydroxyhexadecanoyl-CoA) (EC 4.2.1.119), encoded by RHTO_02517 or RHTO_04298 or RHTO_05407.
- (S)-3-hydroxypalmitoyl-CoA + NAD => 3-oxopalmitoyl-CoA + H+ + NADH in the mitochondrion. 3-hydroxyacyl-CoA dehydrogenase (3-oxohexadecanoyl-CoA) (EC 1.1.1.35), encoded by RHTO_05520.
- 3-oxopalmitoyl-CoA + CoA => myristoyl-CoA + acetyl-CoA in the mitochondrion. acetyl-CoA C-acyltransferase (myristoyl-CoA) (EC 2.3.1.16), encoded by RHTO_00476.
- myristoyl-CoA + FAD => trans-tetradec-2-enoyl-CoA + FADH2 in the mitochondrion. acyl-CoA oxidase (tetradecanoyl-CoA) (EC 1.3.3.6), encoded by RHTO_00397 or RHTO_01625 or RHTO_03594 or RHTO_04579 or RHTO_04971 or RHTO_05797 or RHTO_05970 or RHTO_06738.
- trans-tetradec-2-enoyl-CoA + H2O => (S)-3-hydroxytetradecanoyl-CoA in the mitochondrion. 2-enoyl-CoA hydratase (3-hydroxytetradecanoyl-CoA) (EC 4.2.1.119), encoded by RHTO_02517 or RHTO_04298 or RHTO_05407.
- (S)-3-hydroxytetradecanoyl-CoA + NAD => 3-oxotetradecanoyl-CoA + H+ + NADH in the mitochondrion. 3-hydroxyacyl-CoA dehydrogenase (3-oxotetradecanoyl-CoA) (EC 1.1.1.35), encoded by RHTO_05520.
- 3-oxotetradecanoyl-CoA + CoA => lauroyl-CoA + acetyl-CoA in the mitochondrion. acetyl-CoA C-acyltransferase (lauroyl-CoA) (EC 2.3.1.16), encoded by RHTO_00476.
- lauroyl-CoA + FAD => trans-dodec-2-enoyl-CoA + FADH2 in the mitochondrion. acyl-CoA oxidase (lauroyl-CoA) (EC 1.3.3.6), encoded by RHTO_00397 or RHTO_01625 or RHTO_03594 or RHTO_04579 or RHTO_04971 or RHTO_05797 or RHTO_05970 or RHTO_06738.
- trans-dodec-2-enoyl-CoA + H2O => (R)-3-hydroxylauroyl-CoA in the mitochondrion. 2-enoyl-CoA hydratase (3-hydroxydodecanoyl-CoA) (EC 4.2.1.119), encoded by RHTO_02517 or RHTO_04298 or RHTO_05407.
- (R)-3-hydroxylauroyl-CoA + NAD => 3-oxolauroyl-CoA + H+ + NADH in the mitochondrion. 3-hydroxyacyl-CoA dehydrogenase (3-oxododecanoyl-CoA) (EC 1.1.1.35), encoded by RHTO_05520.
- 3-oxolauroyl-CoA + CoA => decanoyl-CoA + acetyl-CoA in the mitochondrion. acetyl-CoA C-acyltransferase (decanoyl-CoA) (EC 2.3.1.16), encoded by RHTO_00476.
- decanoyl-CoA + FAD => trans-dec-2-enoyl-CoA + FADH2 in the mitochondrion. acyl-CoA oxidase (decanoyl-CoA) (EC 1.3.3.6), encoded by RHTO_00397 or RHTO_01625 or RHTO_03594 or RHTO_04579 or RHTO_04971 or RHTO_05797 or RHTO_05970 or RHTO_06738.
- trans-dec-2-enoyl-CoA + H2O => (R)-3-hydroxydecanoyl-CoA in the mitochondrion. 2-enoyl-CoA hydratase (3-hydroxydecanoyl-CoA) (EC 4.2.1.119), encoded by RHTO_02517 or RHTO_04298 or RHTO_05407.
- (R)-3-hydroxydecanoyl-CoA + NAD => 3-oxodecanoyl-CoA + H+ + NADH in the mitochondrion. 3-hydroxyacyl-CoA dehydrogenase (3-oxodecanoyl-CoA) (EC 1.1.1.35), encoded by RHTO_05520.
- 3-oxodecanoyl-CoA + CoA => octanoyl-CoA + acetyl-CoA in the mitochondrion. acetyl-CoA C-acyltransferase (octanoyl-CoA) (EC 2.3.1.16), encoded by RHTO_00476.
- octanoyl-CoA + FAD => trans-oct-2-enoyl-CoA + FADH2 in the mitochondrion. acyl-CoA oxidase (octanoyl-CoA) (EC 1.3.3.6), encoded by RHTO_00397 or RHTO_01625 or RHTO_03594 or RHTO_04579 or RHTO_04971 or RHTO_05797 or RHTO_05970 or RHTO_06738.
- trans-oct-2-enoyl-CoA + H2O => (R)-3-hydroxyoctanoyl-CoA in the mitochondrion. 2-enoyl-CoA hydratase (3-hydroxyoctanoyl-CoA) (EC 4.2.1.119), encoded by RHTO_02517 or RHTO_04298 or RHTO_05407.
- (R)-3-hydroxyoctanoyl-CoA + NAD => 3-oxooctanoyl-CoA + H+ + NADH in the mitochondrion. 3-hydroxyacyl-CoA dehydrogenase (3-oxooctanoyl-CoA) (EC 1.1.1.35), encoded by RHTO_05520.
- 3-oxooctanoyl-CoA + CoA => hexanoyl-CoA + acetyl-CoA in the mitochondrion. acetyl-CoA C-acyltransferase (hexanoyl-CoA) (EC 2.3.1.16), encoded by RHTO_00476.
- hexanoyl-CoA + FAD => trans-hex-2-enoyl-CoA + FADH2 in the mitochondrion. acyl-CoA oxidase (hexanoyl-CoA) (EC 1.3.3.6), encoded by RHTO_00397 or RHTO_01625 or RHTO_03594 or RHTO_04579 or RHTO_04971 or RHTO_05797 or RHTO_05970 or RHTO_06738.
- trans-hex-2-enoyl-CoA + H2O => (R)-3-hydroxyhexanoyl-CoA in the mitochondrion. 2-enoyl-CoA hydratase (3-hydroxyhexanoyl-CoA) (EC 4.2.1.119), encoded by RHTO_02517 or RHTO_04298 or RHTO_05407.
- (R)-3-hydroxyhexanoyl-CoA + NAD => 3-oxohexanoyl-CoA + H+ + NADH in the mitochondrion. 3-hydroxyacyl-CoA dehydrogenase (3-oxohexanoyl-CoA) (EC 1.1.1.35), encoded by RHTO_05520.
- 3-oxohexanoyl-CoA + CoA => butanoyl-CoA + acetyl-CoA in the mitochondrion. acetyl-CoA C-acyltransferase (butanoyl-CoA) (EC 2.3.1.16), encoded by RHTO_00476.
- butanoyl-CoA + FAD => trans-but-2-enoyl-CoA + FADH2 in the mitochondrion. acyl-CoA oxidase (butanoyl-CoA) (EC 1.3.3.6), encoded by RHTO_00397 or RHTO_01625 or RHTO_03594 or RHTO_04579 or RHTO_04971 or RHTO_05797 or RHTO_05970 or RHTO_06738.
- trans-but-2-enoyl-CoA + H2O => (R)-3-hydroxybutanoyl-CoA in the mitochondrion. 2-enoyl-CoA hydratase (3-hydroxybutanoyl-CoA) (EC 4.2.1.119), encoded by RHTO_02517 or RHTO_04298 or RHTO_05407.
- (R)-3-hydroxybutanoyl-CoA + NAD => acetoacetyl-CoA + H+ + NADH in the mitochondrion. 3-hydroxyacyl-CoA dehydrogenase (3-oxobutanoyl-CoA) (EC 1.1.1.35), encoded by RHTO_05520.
- acetoacetyl-CoA + CoA => 2 acetyl-CoA in the mitochondrion. acetyl-CoA C-acyltransferase (acetyl-CoA) (EC 2.3.1.16), encoded by RHTO_00476.
- O-stearoylcarnitine [cytoplasm] + (R)-carnitine [mitochondrion] => O-stearoylcarnitine [mitochondrion] + (R)-carnitine [cytoplasm]. fatty acylcarnitine transport (C18:0), encoded by RHTO_01354.
- O-stearoylcarnitine + CoA => stearoyl-CoA + (R)-carnitine in the mitochondrion. mitochondrial carnitine acyltransferase (C18:0) (EC 2.3.1.7), encoded by RHTO_01064 and RHTO_01341 and RHTO_00095.
- stearoyl-CoA + FAD => trans-octadec-2-enoyl-CoA + FADH2 in the mitochondrion. acyl-CoA oxidase (stearoyl-CoA) (EC 1.3.3.6), encoded by RHTO_00397 or RHTO_01625 or RHTO_03594 or RHTO_04579 or RHTO_04971 or RHTO_05797 or RHTO_05970 or RHTO_06738.
- trans-octadec-2-enoyl-CoA + H2O => 3-hydroxyoctadecanoyl-CoA in the mitochondrion. 2-enoyl-CoA hydratase (3-hydroxyoctadecanoyl-CoA) (EC 4.2.1.119), encoded by RHTO_02517 or RHTO_04298 or RHTO_05407.
- 3-hydroxyoctadecanoyl-CoA + NAD => 3-oxooctadecanoyl-CoA + H+ + NADH in the mitochondrion. 3-hydroxyacyl-CoA dehydrogenase (3-oxooctadecanoyl-CoA) (EC 1.1.1.35), encoded by RHTO_05520.
- 3-oxooctadecanoyl-CoA + CoA => palmitoyl-CoA + acetyl-CoA in the mitochondrion. acetyl-CoA C-acyltransferase (palmitoyl-CoA) (EC 2.3.1.16), encoded by RHTO_00476.
- O-icosanoylcarnitine [cytoplasm] + (R)-carnitine [mitochondrion] => O-icosanoylcarnitine [mitochondrion] + (R)-carnitine [cytoplasm]. fatty acylcarnitine transport (C20:0), encoded by RHTO_01354.
- O-icosanoylcarnitine + CoA => icosanoyl-CoA + (R)-carnitine in the mitochondrion. mitochondrial carnitine acyltransferase (C20:0) (EC 2.3.1.7), encoded by RHTO_01064 and RHTO_01341 and RHTO_00095.
- icosanoyl-CoA + FAD => trans-icos-2-enoyl-CoA + FADH2 in the mitochondrion. acyl-CoA oxidase (icosanoyl-CoA) (EC 1.3.3.6), encoded by RHTO_00397 or RHTO_01625 or RHTO_03594 or RHTO_04579 or RHTO_04971 or RHTO_05797 or RHTO_05970 or RHTO_06738.
- trans-icos-2-enoyl-CoA + H2O => (R)-3-hydroxyicosanoyl-CoA in the mitochondrion. 2-enoyl-CoA hydratase (3-hydroxyicosanoyl-CoA) (EC 4.2.1.119), encoded by RHTO_02517 or RHTO_04298 or RHTO_05407.
- (R)-3-hydroxyicosanoyl-CoA + NAD => 3-oxoicosanoyl-CoA + H+ + NADH in the mitochondrion. 3-hydroxyacyl-CoA dehydrogenase (3-oxoicosanoyl-CoA) (EC 1.1.1.35), encoded by RHTO_05520.
- 3-oxoicosanoyl-CoA + CoA => stearoyl-CoA + acetyl-CoA in the mitochondrion. acetyl-CoA C-acyltransferase (stearoyl-CoA) (EC 2.3.1.16), encoded by RHTO_00476.
- O-docosanoylcarnitine [cytoplasm] + (R)-carnitine [mitochondrion] => O-docosanoylcarnitine [mitochondrion] + (R)-carnitine [cytoplasm]. fatty acylcarnitine transport (C22:0), encoded by RHTO_01354.
- O-docosanoylcarnitine + CoA => docosanoyl-CoA + (R)-carnitine in the mitochondrion. mitochondrial carnitine acyltransferase (C22:0) (EC 2.3.1.7), encoded by RHTO_01064 and RHTO_01341 and RHTO_00095.
- docosanoyl-CoA + FAD => trans-docos-2-enoyl-CoA + FADH2 in the mitochondrion. acyl-CoA oxidase (docosanoyl-CoA) (EC 1.3.3.6), encoded by RHTO_00397 or RHTO_01625 or RHTO_03594 or RHTO_04579 or RHTO_04971 or RHTO_05797 or RHTO_05970 or RHTO_06738.
- trans-docos-2-enoyl-CoA + H2O => (R)-3-hydroxydocosanoyl-CoA in the mitochondrion. 2-enoyl-CoA hydratase (3-hydroxydocosanoyl-CoA) (EC 4.2.1.119), encoded by RHTO_02517 or RHTO_04298 or RHTO_05407.
- (R)-3-hydroxydocosanoyl-CoA + NAD => 3-oxodocosanoyl-CoA + H+ + NADH in the mitochondrion. 3-hydroxyacyl-CoA dehydrogenase (3-oxodocosanoyl-CoA) (EC 1.1.1.35), encoded by RHTO_05520.
- 3-oxodocosanoyl-CoA + CoA => icosanoyl-CoA + acetyl-CoA in the mitochondrion. acetyl-CoA C-acyltransferase (icosanoyl-CoA) (EC 2.3.1.16), encoded by RHTO_00476.
- O-tetracosanoylcarnitine [cytoplasm] + (R)-carnitine [mitochondrion] => O-tetracosanoylcarnitine [mitochondrion] + (R)-carnitine [cytoplasm]. fatty acylcarnitine transport (C24:0), encoded by RHTO_01354.
- O-tetracosanoylcarnitine + CoA => tetracosanoyl-CoA + (R)-carnitine in the mitochondrion. mitochondrial carnitine acyltransferase (C24:0) (EC 2.3.1.7), encoded by RHTO_01064 and RHTO_01341 and RHTO_00095.
- tetracosanoyl-CoA + FAD => trans-tetracos-2-enoyl-CoA + FADH2 in the mitochondrion. acyl-CoA oxidase (tetracosanoyl-CoA) (EC 1.3.3.6), encoded by RHTO_00397 or RHTO_01625 or RHTO_03594 or RHTO_04579 or RHTO_04971 or RHTO_05797 or RHTO_05970 or RHTO_06738.
- trans-tetracos-2-enoyl-CoA + H2O => (R)-3-hydroxytetracosanoyl-CoA in the mitochondrion. 2-enoyl-CoA hydratase (3-hydroxytetracosanoyl-CoA) (EC 4.2.1.119), encoded by RHTO_02517 or RHTO_04298 or RHTO_05407.
- (R)-3-hydroxytetracosanoyl-CoA + NAD => 3-oxotetracosanoyl-CoA + H+ + NADH in the mitochondrion. 3-hydroxyacyl-CoA dehydrogenase (3-oxotetracosanoyl-CoA) (EC 1.1.1.35), encoded by RHTO_05520.
- 3-oxotetracosanoyl-CoA + CoA => docosanoyl-CoA + acetyl-CoA in the mitochondrion. acetyl-CoA C-acyltransferase (docosanoyl-CoA) (EC 2.3.1.16), encoded by RHTO_00476.
- O-hexacosanoylcarnitine [cytoplasm] + (R)-carnitine [mitochondrion] => O-hexacosanoylcarnitine [mitochondrion] + (R)-carnitine [cytoplasm]. fatty acylcarnitine transport (C26:0), encoded by RHTO_01354.
- O-hexacosanoylcarnitine + CoA => hexacosanoyl-CoA + (R)-carnitine in the mitochondrion. mitochondrial carnitine acyltransferase (C26:0) (EC 2.3.1.7), encoded by RHTO_01064 and RHTO_01341 and RHTO_00095.
- hexacosanoyl-CoA + FAD => trans-hexacos-2-enoyl-CoA + FADH2 in the mitochondrion. acyl-CoA oxidase (hexacosanoyl-CoA) (EC 1.3.3.6), encoded by RHTO_00397 or RHTO_01625 or RHTO_03594 or RHTO_04579 or RHTO_04971 or RHTO_05797 or RHTO_05970 or RHTO_06738.
- trans-hexacos-2-enoyl-CoA + H2O => (S)-3-hydroxyhexacosanoyl-CoA in the mitochondrion. 2-enoyl-CoA hydratase (3-hydroxyhexacosanoyl-CoA) (EC 4.2.1.119), encoded by RHTO_02517 or RHTO_04298 or RHTO_05407.
- (S)-3-hydroxyhexacosanoyl-CoA + NAD => 3-oxohexacosanoyl-CoA + H+ + NADH in the mitochondrion. 3-hydroxyacyl-CoA dehydrogenase (3-oxohexacosanoyl-CoA) (EC 1.1.1.35), encoded by RHTO_05520.
- 3-oxohexacosanoyl-CoA + CoA => tetracosanoyl-CoA + acetyl-CoA in the mitochondrion. acetyl-CoA C-acyltransferase (tetracosanoyl-CoA) (EC 2.3.1.16), encoded by RHTO_00476.
- (R)-carnitine + stearoyl-CoA => O-stearoylcarnitine + CoA in the cytoplasm. cytoplasmatic carnitine acyltransferase (C18:0) (EC 2.3.1.7), encoded by RHTO_01903.
- (R)-carnitine + icosanoyl-CoA => O-icosanoylcarnitine + CoA in the cytoplasm. cytoplasmatic carnitine acyltransferase (C20:0) (EC 2.3.1.7), encoded by RHTO_01903.
- (R)-carnitine + docosanoyl-CoA => O-docosanoylcarnitine + CoA in the cytoplasm. cytoplasmatic carnitine acyltransferase (C22:0) (EC 2.3.1.7), encoded by RHTO_01903.
- (R)-carnitine + tetracosanoyl-CoA => O-tetracosanoylcarnitine + CoA in the cytoplasm. cytoplasmatic carnitine acyltransferase (C24:0) (EC 2.3.1.7), encoded by RHTO_01903.
- (R)-carnitine + hexacosanoyl-CoA => O-hexacosanoylcarnitine + CoA in the cytoplasm. cytoplasmatic carnitine acyltransferase (C26:0) (EC 2.3.1.7), encoded by RHTO_01903.